Cardiolipin Biosynthesis CL(22:5(4Z,7Z,10Z,13Z,16Z)/18:0/18:1(9Z)/18:2(9Z,12Z)) (SMP0319273)

Organism: Mus musculus
Category: Metabolite Pathway / Metabolic

Summary
Cardiolipin (CL) is an important component of the inner mitochondrial membrane where it constitutes about 20% of the total lipid composition. It is essential for the optimal function of numerous enzymes that are involved in mitochondrial energy metabolism (Wikipedia). Cardiolipin biosynthesis occurs mainly in the mitochondria, but there also exists an alternative synthesis route for CDP-diacylglycerol that takes place in the endoplasmic reticulum. This second route may supplement this pathway. All membrane-localized enzymes are coloured dark green in the image. First, dihydroxyacetone phosphate (or glycerone phosphate) from glycolysis is used by the cytosolic enzyme glycerol-3-phosphate dehydrogenase [NAD(+)] to synthesize sn-glycerol 3-phosphate. Second, the mitochondrial outer membrane enzyme glycerol-3-phosphate acyltransferase esterifies an acyl-group to the sn-1 position of sn-glycerol 3-phosphate to form 1-acyl-sn-glycerol 3-phosphate (lysophosphatidic acid or LPA). Third, the enzyme 1-acyl-sn-glycerol-3-phosphate acyltransferase converts LPA into phosphatidic acid (PA or 1,2-diacyl-sn-glycerol 3-phosphate) by esterifying an acyl-group to the sn-2 position of the glycerol backbone. PA is then transferred to the inner mitochondrial membrane to continue cardiolipin synthesis. Fourth, magnesium-dependent phosphatidate cytidylyltransferase catalyzes the conversion of PA into CDP-diacylglycerol. Fifth, CDP-diacylglycerol--glycerol-3-phosphate 3-phosphatidyltransferase synthesizes phosphatidylglycerophosphate (PGP). Sixth, phosphatidylglycerophosphatase and protein-tyrosine phosphatase dephosphorylates PGP to form phosphatidylglycerol (PG). Last, cardiolipin synthase catalyzes the synthesis of cardiolipin by transferring a phosphatidyl group from a second CDP-diacylglycerol to PG. It requires a divalent metal cation cofactor.

References
PMID 3027100, PMID 3755721, PMID 3015943, PMID 1721057, PMID 16682971, PMID 16141072